Cardiolipin Biosynthesis CL(14:1(9Z)/18:1(9Z)/18:1(9Z)/20:1(13Z)) (SMP0010486, PW011344)

Organism: Saccharomyces cerevisiae
Category: Metabolic

Description
The biosynthesis of cardiolipin (CL) begins in the endoplasmic reticulum. Glycerone phosphate interacts with an NADPH resulting in the release of NADP and glycerol 3-phosphate. Glycerol 3-phosphate reacts with glycerol-3-phosphate O-acyltransferase resulting in the release of 1-acyl-sn-glycerol 3-phosphate (lysophosphatidic acid or LysoPA). The resulting compound reacts with an acyl-CoA via lysophosphatidate acyltransferase, resulting in the release of a phosphatidic acid (PA or 1,2-diacyl-sn-glycerol 3-phosphate). Phosphatidic acid is transported to the mitochondrial outer membrane. Once in, it gets transported into the mitochondrial inner membrane. The phosphatidic acid reacts with cytidine triphosphate through a phosphatidate cytidyltransferase resulting in the release of a CDP-diacylglycerol (CDP-DG). The resulting compound reacts with a glycerol 3-phosphate through a CDP-diacylglycerol-glycerol-3-phosphate 3-phosphatidyltransferase resulting in the release of cytidine monophosphate and phosphatidylglycerophosphate (PGP). PGP reacts with phosphatidylglycerophosphatase GEP4 resulting in the release of phosphatidylglycerol (PG). PG reacts with a CDP-DG through a cardiolipin synthase resulting in the release of CL and cytidine monophosphate. Cardiolipin remodelling begins with the removal of an acyl chain to form 1-monolysocardiolipin (1-MLCL) via the lipase Cld1p. This is followed by the enzyme Taz1p transferring an acyl chain from a phospholipid (e.g. phosphatidylcholine) to reform cardiolipin.

Steps
1. Hydrogen Ion + Glycerone phosphate + NADPH => NADP + Glycerol 3-phosphate
2. (2E)-Hexadecenoyl-CoA + Glycerol 3-phosphate => Coenzyme A + 1-palmitoylglycerol 3-phosphate; catalyst: Glycerol-3-phosphate O-acyltransferase (GPT2, SCT1)
3. Palmityl-CoA + 1-palmitoylglycerol 3-phosphate => Coenzyme A + PA(14:1(9Z)/18:1(9Z)); catalyst: oleoyl-CoA: lysophosphatidate acyltransferase (LOA1, ALE1, TGL4, SLC1, TGL5)
4. Transport: PA(14:1(9Z)/18:1(9Z)) [Endoplasmic Reticulum] => PA(14:1(9Z)/18:1(9Z)) [Mitochondrial Outer Membrane]; transporter: ERMES COMPLEX (MMM1, MDM12, MDM10, MDM34)
5. Transport: PA(14:1(9Z)/18:1(9Z)) [Mitochondrial Outer Membrane] => PA(14:1(9Z)/18:1(9Z)) [Inner Membrane]; transporter: Ups1/Mdm35p heterodimer (UPS1, MDM35)
6. Cytidine triphosphate + PA(14:1(9Z)/18:1(9Z)) + Hydrogen Ion => CDP-DG(14:1(9Z)/18:1(9Z)) + Pyrophosphate; catalyst: Phosphatidate cytidylyltransferase (CDS1, TAM41); EC 2.7.7.41
7. CDP-DG(14:1(9Z)/18:1(9Z)) + Glycerol 3-phosphate => Cytidine monophosphate + PGP(14:1(9Z)/18:1(9Z)) + Hydrogen Ion; catalyst: CDP-diacylglycerol--glycerol-3-phosphate 3-phosphatidyltransferase (PGS1); EC 2.7.8.5
8. Water + PGP(14:1(9Z)/18:1(9Z)) => PG(14:1(9Z)/18:1(9Z)) + Phosphate; catalyst: Phosphatidylglycerophosphatase GEP4, mitochondrial (GEP4); EC 3.1.3.27
9. CDP-DG(18:1(9Z)/20:1(13Z)) + PG(14:1(9Z)/18:1(9Z)) => Cytidine monophosphate + CL(14:1(9Z)/18:1(9Z)/18:1(9Z)/20:1(13Z)) + Hydrogen Ion; catalyst: Cardiolipin synthase (CMP-forming) (CRD1); EC 2.7.8.41
10. CL(14:1(9Z)/18:1(9Z)/18:1(9Z)/20:1(13Z)) => CL(14:1(9Z)/18:1(9Z)/18:1(9Z)/20:1(13Z)) (the change is not specified)
11. CL(14:1(9Z)/18:1(9Z)/18:1(9Z)/20:1(13Z)) => 1-MLCL(0:0/16:0/16:0/16:0); catalyst: lipase Cldp1 (CENPK1137D_3078)
12. 1-MLCL(0:0/16:0/16:0/16:0) => 2-MLCL(16:0/16:0/16:0/0:0)
13. 2-MLCL(16:0/16:0/16:0/0:0) => 2-MLCL(16:0/16:0/16:0/0:0) (the change is not specified)
14. 2-MLCL(16:0/16:0/16:0/0:0) => CL(14:1(9Z)/18:1(9Z)/18:1(9Z)/20:1(13Z)); catalyst: transacylase Taz1p (CENPK1137D_1833)

Proteins
Glycerol-3-phosphate O-acyltransferase 2 (GPT2, P36148); Glycerol-3-phosphate O-acyltransferase 1 (SCT1, P32784); acyl-CoA:lyso-phospholipid acyltransferase (ALE1, Q08548); Probable 1-acyl-sn-glycerol-3-phosphate acyltransferase (SLC1, P33333); Lipase 4 (TGL4, P36165); Lysophosphatidic acid:oleoyl-CoA acyltransferase 1 (LOA1, Q06508); Lipase 5 (TGL5, Q12043); CDP-diacylglycerol--glycerol-3-phosphate 3-phosphatidyltransferase (PGS1, P25578); Phosphatidate cytidylyltransferase, mitochondrial (TAM41, P53230); Phosphatidylglycerophosphatase GEP4, mitochondrial (GEP4, P38812); Protein UPS1, mitochondrial (UPS1, Q05776); Mitochondrial distribution and morphology protein 34 (MDM34, P53083); Phosphatidate cytidylyltransferase (CDS1, P38221); Mitochondrial distribution and morphology protein 35 (MDM35, O60200); Maintenance of mitochondrial morphology protein 1 (MMM1, P41800); Mitochondrial distribution and morphology protein 10 (MDM10, P18409); Mitochondrial distribution and morphology protein 12 (MDM12, Q92328); Cardiolipin synthase (CMP-forming) (CRD1, Q07560); lipase Cldp1 (CENPK1137D_3078, N1P9W4); transacylase Taz1p (CENPK1137D_1833, N1NWI7)

Metabolites
(2E)-Hexadecenoyl-CoA; 1-MLCL(0:0/16:0/16:0/16:0); 1-palmitoylglycerol 3-phosphate; 2-MLCL(16:0/16:0/16:0/0:0); CDP-DG(14:1(9Z)/18:1(9Z)); CDP-DG(18:1(9Z)/20:1(13Z)); CL(14:1(9Z)/18:1(9Z)/18:1(9Z)/20:1(13Z)); Coenzyme A; Cytidine monophosphate; Cytidine triphosphate; Glycerol 3-phosphate; Glycerone phosphate; Hydrogen Ion; NADP; NADPH; PA(14:1(9Z)/18:1(9Z)); PG(14:1(9Z)/18:1(9Z)); PGP(14:1(9Z)/18:1(9Z)); Palmityl-CoA; Phosphate; Pyrophosphate; Water